Purine metabolism in Bacillus subtilis subsp. subtilis str. 168
Subsystem of rh2_transposed_filled_constrained (YahyaFarooqi/AntiGEM), a genome-scale metabolic model of Bacillus subtilis subsp. subtilis str. 168. It holds 3 reactions and 2 genes.
The model file names no subsystems; reactions are grouped by the subsystem or pathway that their identifiers have in BiGG, VMH, KEGG or MetaCyc, so a group may be only a fragment of its pathway.

1. Allantoin transport in via proton symport (ALLTNt2r)
   Allantoin [extracellular space] + H+ [extracellular space] => Allantoin [cytosol] + H+ [cytosol] Closed in the default model.

2. Deoxyguanosine kinase (DGNSK), EC 2.7.1.74, 2.7.1.145, 2.7.1.113
   ATP + Deoxyguanosine => ADP + DGMP + H+  (cytosol)
   Genes: dgk

3. Deoxyadenosine kinase (DADNK), EC 2.7.1.74, 2.7.1.145, 2.7.1.76
   ATP + Deoxyadenosine => ADP + DAMP + H+  (cytosol)
   Genes: dck Closed in the default model.